Organism: Homo sapiens
Category: Metabolic

Summary:
A triglyceride (TG, triacylglycerol, TAG, or triacylglyceride) is an ester derived from glycerol and three fatty acids. Triglycerides are the main constituents of body fat in humans and other animals, as well as vegetable fat. They are also present in the blood to enable the bidirectional transference of adipose fat and blood glucose from the liver, and are a major component of human skin oils. (Wikipedia) De novo biosynthesis of triglycerides is also known as the phosphatidic acid pathway, and it is mainly associated with the liver and adipose tissue. All membrane-localized enzymes are coloured dark green in the image. First, dihydroxyacetone phosphate (or glycerone phosphate) from glycolysis is used by the cytosolic enzyme glycerol-3-phosphate dehydrogenase [NAD(+)] to synthesize sn-glycerol 3-phosphate. Second, the mitochondrial outer membrane enzyme glycerol-3-phosphate acyltransferase esterifies an acyl-group to the sn-1 position of sn-glycerol 3-phosphate to form 1-acyl-sn-glycerol 3-phosphate (lysophosphatidic acid or LPA). The next three steps are localized to the endoplasmic reticulum membrane. The enzyme 1-acyl-sn-glycerol-3-phosphate acyltransferase converts LPA into phosphatidic acid (1,2-diacyl-sn-glycerol 3-phosphate) by esterifying an acyl-group to the sn-2 position of the glycerol backbone. Next, magnesium-dependent phosphatidate phosphatase catalyzes the conversion of phosphatidic acid into diacylglycerol. Last, the enzyme diacylglycerol O-acyltransferase synthesizes triacylglycerol from diacylglycerol and a fatty acyl-CoA.

Reactions:
1. NADH + Dihydroxyacetone phosphate + Hydrogen Ion => NAD + Glycerol 3-phosphate; enzyme: Glycerol-3-phosphate dehydrogenase [NAD(+)], cytoplasmic (GPD1)
2. Isoeicosanoyl-CoA + Glycerol 3-phosphate => Coenzyme A + LPA(i-20:0/0:0); enzyme: Glycerol-3-phosphate acyltransferase 1, mitochondrial (GPAM)
3. Anteisotridecanoyl-CoA + LPA(i-20:0/0:0) => Coenzyme A + PA(i-20:0/a-13:0); enzyme: 1-acyl-sn-glycerol-3-phosphate acyltransferase alpha (AGPAT1)
4. Water + PA(i-20:0/a-13:0) => DG(i-20:0/a-13:0/0:0) + Phosphate; enzyme: Phosphatidate phosphatase LPIN1 (LPIN1)
5. Anteisopentadecanoyl-CoA + DG(i-20:0/a-13:0/0:0) => Coenzyme A + TG(i-20:0/a-13:0/a-15:0); enzyme: Diacylglycerol O-acyltransferase 1 (DGAT1)

Linked pathways:
Glycolysis via Dihydroxyacetone phosphate

Proteins:
Glycerol-3-phosphate acyltransferase 1, mitochondrial (GPAM, Q9HCL2); Glycerol-3-phosphate dehydrogenase [NAD(+)], cytoplasmic (GPD1, P21695); 1-acyl-sn-glycerol-3-phosphate acyltransferase alpha (AGPAT1, Q99943); Diacylglycerol O-acyltransferase 1 (DGAT1, O75907); Phosphatidate phosphatase LPIN1 (LPIN1, Q14693)

Metabolites:
Anteisopentadecanoyl-CoA; Anteisotridecanoyl-CoA; Coenzyme A; DG(i-20:0/a-13:0/0:0); Dihydroxyacetone phosphate; Glycerol 3-phosphate; Hydrogen Ion; Isoeicosanoyl-CoA; LPA(i-20:0/0:0); NAD; NADH; PA(i-20:0/a-13:0); Phosphate; TG(i-20:0/a-13:0/a-15:0); Water

References:
PMID 18238778, PMID 21873652, PMID 16214399, PMID 8944226, PMID 24549054, PMID 7772607, PMID 14702039, PMID 17974005

Pathway: De Novo Triacylglycerol Biosynthesis TG(i-20:0/a-13:0/a-15:0) (SMP0040228, PW041132)